Pathway: Thiamine metabolism - Psychrobacter sp. SC65A.3
KEGG pathway psye00730
Organism: Psychrobacter sp. SC65A.3 (Prokaryotes > Bacteria > other Gammaproteobacteria > Psychrobacter)
The steps and any description are KEGG's general ones. This genome's genes are matched to them by orthology.
Only part of this genome's gene assignments is listed here.
Class: Metabolism > Metabolism of cofactors and vitamins

[Reactions]
* Thiamin monophosphate => Thiamin diphosphate. ATP + Thiamin monophosphate <=> ADP + Thiamin diphosphate (R00617, EC 2.7.4.16). Catalysed by thiamine-monophosphate kinase: thiL (SC65A3_00064).
